acMicro-1_SEED_model (celawson87/reverseEcology): Phenylalanine, tyrosine and tryptophan biosynthesis
Organism: an organism or community that the file does not name
9 reactions and 9 genes.
The model file names no subsystems; reactions are grouped by the subsystem or pathway that their identifiers have in BiGG, VMH, KEGG or MetaCyc, so a group may be only a fragment of its pathway.

- D-Erythrose4-phosphate + H2O + Phosphoenolpyruvate => DAHP + H+ + Phosphate in the cytosol_0. Phosphoenolpyruvate:D-erythrose-4-phosphate (EC 2.5.1.54), encoded by unknown genes and acMicro-1_CDS_970.
- H+ + 1-(2-carboxyphenylamino)-1-deoxyribulose 5-phosphate => Indoleglycerol phosphate + H2O + CO2 in the cytosol_0. 1-(2-Carboxyphenylamino)-1-deoxy-D-ribulose-5-phosphate (EC 4.1.1.48), encoded by acMicro-1_CDS_925.
- Indoleglycerol phosphate <=> Glyceraldehyde3-phosphate + indol in the cytosol_0. (1S,2R)-1-C-(indol-3-yl)glycerol 3-phosphate (EC 4.2.1.20), encoded by acMicro-1_CDS_927 and acMicro-1_CDS_926.
- indol + L-Serine => L-Tryptophan + H2O in the cytosol_0. L-Serine hydro-lyase (adding indoleglycerol-phosphate) (EC 4.2.1.20), encoded by acMicro-1_CDS_927 and acMicro-1_CDS_926.
- Prephenate + H+ => H2O + CO2 + Phenylpyruvate in the cytosol_0. Prephenate hydro-lyase (decarboxylating) (EC 4.2.1.91), encoded by acMicro-1_CDS_1305.
- NH3 + Chorismate => H+ + Pyruvate + H2O + Anthranilate in the cytosol_0. Chorismate pyruvate-lyase (amino-accepting) (EC 4.1.3.27), encoded by acMicro-1_CDS_884 and acMicro-1_CDS_922.
- Anthranilate + PRPP => N-5-phosphoribosyl-anthranilate + PPi in the cytosol_0. N-(5-Phospho-D-ribosyl)anthranilate:pyrophosphate (EC 2.4.2.18), encoded by acMicro-1_CDS_1132.
- 3-phosphoshikimate + Phosphoenolpyruvate <=> 5-O--1-Carboxyvinyl-3-phosphoshikimate + H+ + Phosphate in the cytosol_0. Phosphoenolpyruvate:3-phosphoshikimate (EC 2.5.1.19), encoded by acMicro-1_CDS_1712.
- L-Glutamine + Chorismate => H+ + Pyruvate + L-Glutamate + Anthranilate in the cytosol_0. Chorismate pyruvate-lyase (amino-accepting) (EC 4.1.3.27), encoded by acMicro-1_CDS_884 and acMicro-1_CDS_922.